Tyrosine metabolism in Corynebacterium pseudotuberculosis CIP 52.97
Subsystem of Path2Models BMID000000142413, a genome-scale metabolic model of Corynebacterium pseudotuberculosis CIP 52.97. It holds 7 reactions and 7 genes.
The model assigns no subsystems; reactions are grouped by the KEGG pathway of their KEGG reaction, so a group may be only a fragment of its pathway. Arrows are two-way because the pipeline did not curate directions.

reaction | equation | compartment | EC | gene rule | PMID
Succinate-semialdehyde:NADP+ oxidoreductase | 2 H(+) + succinate(2-) + NADPH <=> 4-oxobutanoate + H2O + NADP(+) | intracellular | 1.2.1.16, 1.2.1.79 | CpCIP5297_0651 or CpCIP5297_1960 | -
Succinate-semialdehyde:NAD+ oxidoreductase | 2 H(+) + NADH(2-) + succinate(2-) <=> 4-oxobutanoate + H2O + NAD(+) | intracellular | 1.2.1.16, 1.2.1.24 | CpCIP5297_0651 or CpCIP5297_1960 | -
3,4-dihydroxyphenylethyleneglycol:NAD+ oxidoreductase | 3,4-dihydroxyphenylethyleneglycol + NAD(+) <=> H(+) + NADH(2-) + 3,4-dihydroxymandelaldehyde | intracellular | 1.1.1.1 | CpCIP5297_1918 | -
3-fumarylpyruvate fumarylhydrolase | H2O + 3-fumarylpyruvate <=> H(+) + pyruvate + fumarate(2-) | intracellular | 3.7.1.-, 3.7.1.20, 3.7.1.5 | CpCIP5297_0162 | -
L-tyrosine:pyruvate aminotransferase | pyruvate + L-tyrosine zwitterion <=> 3-(4-hydroxyphenyl)pyruvate + L-alanine zwitterion | intracellular | 2.6.1.58 | CpCIP5297_0130 or CpCIP5297_1382 or CpCIP5297_1502 | -
L-tyrosine:2-oxoglutarate aminotransferase | 2-oxoglutarate + L-tyrosine zwitterion <=> 3-(4-hydroxyphenyl)pyruvate + L-glutamate | intracellular | 2.6.1.1, 2.6.1.5, 2.6.1.57, 2.6.1.9 | CpCIP5297_0130 or CpCIP5297_1382 or CpCIP5297_1502 | -
L-Tyrosine:oxygen oxidoreductase (deaminating) | H(+) + H2O + dioxygen + L-tyrosine zwitterion <=> H(+) + NH4(+) + 3-(4-hydroxyphenyl)pyruvate + hydrogen peroxide | intracellular | 1.4.3.2 | CpCIP5297_0130 or CpCIP5297_1382 or CpCIP5297_1502 | -